One subsystem of Path2Models BMID000000141154, a genome-scale metabolic model of Haemophilus parainfluenzae (strain T3T1): 1 reaction and 1 gene.
The model assigns no subsystems; reactions are grouped by the KEGG pathway of their KEGG reaction, so a group may be only a fragment of its pathway. Arrows are two-way because the pipeline did not curate directions.

reaction | equation | compartment | EC | gene rule | PMID
R06891 | H(+) + NADH(2-) + 4'-hydroxyacetophenone ⇌ 4-(1-hydroxyethyl)phenol + NAD(+) | intracellular | 1.1.1.- | PARA_03270 | -

Subsystem: Bisphenol degradation